One subsystem of iY75_1357 (pascalaldo/bigg_models_data), a genome-scale metabolic model of an organism or community that the file does not name: 14 reactions and 14 genes.

1. D-serine dehydrogenase
   Nicotinamide adenine dinucleotide phosphate + D-Serine <-> Nicotinamide adenine dinucleotide phosphate - reduced + 2-Aminomalonate semialdehyde + H+  (cytosol)
   Genes: Y75_p1514

2. L-serine dehydrogenase, EC 1.1.1.276
   Nicotinamide adenine dinucleotide phosphate + L-Serine <-> Nicotinamide adenine dinucleotide phosphate - reduced + 2-Aminomalonate semialdehyde + H+  (cytosol)
   Genes: Y75_p1514

3. glycerate kinase, EC 2.7.1.165, 2.7.1.31
   (R)-Glycerate + ATP -> ADP + D-Glycerate 2-phosphate + H+  (cytosol)
   Genes: Y75_p3046

4. N-methyltryptophan oxidase, EC 1.5.3.2
   N-Methyltryptophan + H2O + O2 -> Formaldehyde + Hydrogen peroxide + L-Tryptophan  (cytosol)
   Genes: Y75_p1029

5. phosphoglycerate dehydrogenase, EC 1.1.1.95
   Nicotinamide adenine dinucleotide + 3-Phospho-D-glycerate -> 3-Phosphohydroxypyruvate + Nicotinamide adenine dinucleotide - reduced + H+  (cytosol)
   Genes: Y75_p2844

6. phosphoserine transaminase, EC 2.6.1.52
   3-Phosphohydroxypyruvate + L-Glutamate -> 2-Oxoglutarate + O-Phospho-L-serine  (cytosol)
   Genes: Y75_p0879

7. phosphoserine phosphatase (L-serine), EC 3.1.3.3
   O-Phospho-L-serine + H2O -> L-Serine + Phosphate  (cytosol)
   Genes: Y75_p4272

8. glycine hydroxymethyltransferase, reversible, EC 2.1.2.1
   L-Serine + 5,6,7,8-Tetrahydrofolate <-> 5,10-Methylenetetrahydrofolate + Glycine + H2O  (cytosol)
   Genes: Y75_p2504

9. glycine C-acetyltransferase, EC 2.3.1.29, 2.3.1.37
   Acetyl-CoA + Glycine <-> Coenzyme A + L-2-Amino-3-oxobutanoate  (cytosol)
   Genes: Y75_p3557

10. L-serine deaminase, EC 4.3.1.15, 4.3.1.17, 4.3.1.19
   L-Serine -> Pyruvate + Ammonium  (cytosol)
   Genes: Y75_p3035 or Y75_p1789 or Y75_p1789 or Y75_p3463

11. phospho-L-serine phosphatase (periplasmic), EC 3.1.3.3
   O-Phospho-L-serine + H2O -> L-Serine + Phosphate  (periplasm)
   Genes: Y75_p3942

12. sarcosine oxidase, EC 1.5.3.1
   H2O + O2 + Sarcosine -> Formaldehyde + Hydrogen peroxide + Glycine  (cytosol)
   Genes: Y75_p1029

13. D-serine deaminase, EC 4.3.1.18
   D-Serine -> Pyruvate + Ammonium  (cytosol)
   Genes: Y75_p2333

14. L-threonine dehydrogenase, EC 1.1.1.103
   L-Threonine + Nicotinamide adenine dinucleotide -> L-2-Amino-3-oxobutanoate + Nicotinamide adenine dinucleotide - reduced + H+  (cytosol)
   Genes: Y75_p3558

Genes: Y75_p1514, Y75_p2504, Y75_p3557, Y75_p3046, Y75_p1029, Y75_p2844, Y75_p0879, Y75_p4272, Y75_p3942, Y75_p2333, Y75_p3035, Y75_p1789, Y75_p3463, Y75_p3558

Subsystem: Glycine and Serine Metabolism